A KEGG organism pathway
Organism: Xanthomonas citri pv. citri mf20 (Prokaryotes > Bacteria > other Gammaproteobacteria > Xanthomonas) (part 5 of 8)
Derived from the reference map by orthology, which does not show that the pathway is active here.

[Reaction sequence 70 (genes listed for only part of it)]
4) 5-Hydroxy-2-oxo-4-ureido-2,5-dihydro-1H-imidazole-5-carboxylate <=> (S)-Allantoin. 5-Hydroxy-2-oxo-4-ureido-2,5-dihydro-1H-imidazole-5-carboxylate <=> (S)-Allantoin + CO2 (R06604, EC 4.1.1.97). Catalysed by 2-oxo-4-hydroxy-4-carboxy-5-ureidoimidazoline decarboxylase: J172_00407.
5) (S)-Allantoin <=> Allantoate. (S)-Allantoin + H2O <=> Allantoate (R02425, EC 3.5.2.5). Catalysed by allantoinase: J172_00409.
6) Allantoate <=> Urea. Reaction R02422. No gene is listed for this step.

[Reaction sequence 71 (genes listed for only part of it)]
1) D-Glucose 1-phosphate <=> ADP-glucose. Reaction R00948. No gene is listed for this step.
2) ADP-glucose <=> Amylose. ADP-glucose + Amylose <=> ADP + Amylose (R02421, EC 2.4.1.21). Catalysed by starch synthase: J172_00539.
3) Amylose <=> Starch (R02110, EC 2.4.1.18). Catalysed by 1,4-alpha-glucan branching enzyme: J172_00264, J172_00540.
4) Starch <=> Maltodextrin. Starch + n H2O <=> (n+1) Maltodextrin (R11261, EC 3.2.1.68). Catalysed by isoamylase: J172_00545, J172_03432.
5) Maltodextrin <=> 1-alpha-D-[(1->4)-alpha-D-Glucosyl](n-1)-alpha-D-glucopyranoside (R01824, EC 5.4.99.15). Catalysed by (1->4)-alpha-D-glucan 1-alpha-D-glucosylmutase: J172_00543.
6) 1-alpha-D-[(1->4)-alpha-D-Glucosyl](n-1)-alpha-D-glucopyranoside <=> alpha,alpha-Trehalose. 1-alpha-D-[(1->4)-alpha-D-Glucosyl](n-1)-alpha-D-glucopyranoside + H2O <=> alpha,alpha-Trehalose + Maltodextrin (R11256, EC 3.2.1.141). Catalysed by maltooligosyltrehalose trehalohydrolase: J172_00541.

[Reaction sequence 72 (genes listed for only part of it)]
1) Tetrahydrofolate <=> 5,10-Methylenetetrahydrofolate. 5,10-Methylenetetrahydrofolate + Glycine + H2O <=> Tetrahydrofolate + L-Serine (R00945, EC 2.1.2.1). Catalysed by glycine hydroxymethyltransferase: J172_00857.
2) 5,10-Methylenetetrahydrofolate <=> 5,10-Methenyltetrahydrofolate. 5,10-Methylenetetrahydrofolate + NADP+ <=> 5,10-Methenyltetrahydrofolate + NADPH (R01220, EC 1.5.1.5). Catalysed by methylenetetrahydrofolate dehydrogenase (NADP+) / methenyltetrahydrofolate cyclohydrolase: J172_02452.
3) 5,10-Methenyltetrahydrofolate <=> 10-Formyltetrahydrofolate. 5,10-Methenyltetrahydrofolate + H2O <=> 10-Formyltetrahydrofolate + H+ (R01655, EC 3.5.4.9). Catalysed by methylenetetrahydrofolate dehydrogenase (NADP+) / methenyltetrahydrofolate cyclohydrolase: J172_02452.
4) 10-Formyltetrahydrofolate <=> Tetrahydrofolate. Reaction R00943. No gene is listed for this step.

[Reaction sequence 73 (genes listed for only part of it)]
1) Pyruvate <=> (R)-2-Methylmalate. Reaction R07399. No gene is listed for this step.
2) (R)-2-Methylmalate <=> 2-Methylmaleate. (R)-2-Methylmalate <=> 2-Methylmaleate + H2O (R03896, EC 4.2.1.35). Catalysed by 3-isopropylmalate/(R)-2-methylmalate dehydratase large subunit: J172_03634; 3-isopropylmalate/(R)-2-methylmalate dehydratase small subunit: J172_03633.
3) 2-Methylmaleate <=> D-erythro-3-Methylmalate. 2-Methylmaleate + H2O <=> D-erythro-3-Methylmalate (R03898, EC 4.2.1.35). Catalysed by 3-isopropylmalate/(R)-2-methylmalate dehydratase large subunit: J172_03634; 3-isopropylmalate/(R)-2-methylmalate dehydratase small subunit: J172_03633.
4) D-erythro-3-Methylmalate <=> 2-Oxobutanoate. 2-Oxobutanoate + CO2 + NADH + H+ <=> D-erythro-3-Methylmalate + NAD+ (R00994, EC 1.1.1.85). Catalysed by 3-isopropylmalate dehydrogenase: J172_03632.

[Reaction sequence 74 (genes listed for only part of it)]
1) GMP <=> Guanosine. GMP + H2O <=> Guanosine + Orthophosphate (R01227, EC 3.1.3.5). Catalysed by 5'-nucleotidase: J172_01739; 5'/3'-nucleotidase: J172_01870.
2) Guanosine <=> Guanine. Guanosine + Orthophosphate <=> Guanine + alpha-D-Ribose 1-phosphate (R02147, EC 2.4.2.1). Catalysed by purine-nucleoside/S-methyl-5'-thioadenosine phosphorylase / adenosine deaminase: J172_03391.
3) Guanine <=> Xanthine. Reaction R01676. No gene is listed for this step.
4) Xanthine <=> Urate. Reaction R02103 (J172_01315, J172_03068, J172_01316, J172_03069, J172_01317, J172_03070), as in step 7 of reaction sequence 27.

[Reaction sequence 75 (genes listed for only part of it)]
1) 5-(2-Hydroxyethyl)-4-methylthiazole <=> 4-Methyl-5-(2-phosphooxyethyl)thiazole. Reaction R04448. No gene is listed for this step.
2) New starting compound: 4-Amino-5-hydroxymethyl-2-methylpyrimidine <=> 4-Amino-2-methyl-5-(phosphooxymethyl)pyrimidine. ATP + 4-Amino-5-hydroxymethyl-2-methylpyrimidine <=> ADP + 4-Amino-2-methyl-5-(phosphooxymethyl)pyrimidine (R03471, EC 2.7.1.49). Catalysed by hydroxymethylpyrimidine/phosphomethylpyrimidine kinase: J172_01898.
3) 4-Amino-2-methyl-5-(phosphooxymethyl)pyrimidine <=> 4-Amino-5-hydroxymethyl-2-methylpyrimidine diphosphate. Reaction R04509 (J172_01898), as in step 7 of reaction sequence 68.
4) 4-Amino-5-hydroxymethyl-2-methylpyrimidine diphosphate + 4-Methyl-5-(2-phosphooxyethyl)thiazole <=> Thiamin monophosphate. 4-Amino-5-hydroxymethyl-2-methylpyrimidine diphosphate + 4-Methyl-5-(2-phosphooxyethyl)thiazole <=> Diphosphate + Thiamin monophosphate (R03223, EC 2.5.1.3). Catalysed by thiamine-phosphate pyrophosphorylase: J172_03592.

[Reaction sequence 76 (genes listed for only part of it)]
1) 3-Phospho-D-glycerate <=> 3-Phosphonooxypyruvate. 3-Phospho-D-glycerate + NAD+ <=> 3-Phosphonooxypyruvate + NADH + H+ (R01513, EC 1.1.1.95). Catalysed by D-3-phosphoglycerate dehydrogenase / 2-oxoglutarate reductase: J172_00126, J172_01991.
2) 3-Phosphonooxypyruvate <=> O-Phospho-L-serine. O-Phospho-L-serine + 2-Oxoglutarate <=> 3-Phosphonooxypyruvate + L-Glutamate (R04173, EC 2.6.1.52). Catalysed by phosphoserine aminotransferase: J172_01792.
3) O-Phospho-L-serine <=> L-Serine. Reaction R00582. No gene is listed for this step.

[Reaction sequence 77 (genes listed for only part of it)]
1) Dimethylallyl diphosphate + Isopentenyl diphosphate <=> Geranyl diphosphate. Dimethylallyl diphosphate + Isopentenyl diphosphate <=> Diphosphate + Geranyl diphosphate (R01658, EC 2.5.1.1). Catalysed by farnesyl diphosphate synthase: J172_02935.
2) Geranyl diphosphate + Isopentenyl diphosphate <=> trans,trans-Farnesyl diphosphate. Geranyl diphosphate + Isopentenyl diphosphate <=> Diphosphate + trans,trans-Farnesyl diphosphate (R02003, EC 2.5.1.10). Catalysed by farnesyl diphosphate synthase: J172_02935.
3) trans,trans-Farnesyl diphosphate + Isopentenyl diphosphate <=> Geranylgeranyl diphosphate. Reaction R02061. No gene is listed for this step.

[Reaction sequence 78 (genes listed for only part of it)]
1) Putrescine <=> N-Acetylputrescine. Reaction R01156. No gene is listed for this step.
2) N-Acetylputrescine <=> N4-Acetylaminobutanal. N-Acetylputrescine + H2O + Oxygen <=> N4-Acetylaminobutanal + Ammonia + Hydrogen peroxide (R04025, EC 1.4.3.4). Catalysed by monoamine oxidase: J172_03601.
3) N4-Acetylaminobutanal <=> 4-Acetamidobutanoate. N4-Acetylaminobutanal + NAD+ + H2O <=> 4-Acetamidobutanoate + NADH + H+ (R05050, EC 1.2.1.3). Catalysed by aldehyde dehydrogenase (NAD+): J172_01000, J172_04410.
4) 4-Acetamidobutanoate <=> 4-Aminobutanoate. Reaction R01987. No gene is listed for this step.

[Reaction sequence 79 (genes listed for only part of it)]
1) UDP-N-acetyl-alpha-D-glucosamine <=> UDP-N-acetyl-2-amino-2-deoxy-D-glucuronate. UDP-N-acetyl-alpha-D-glucosamine + 2 NAD+ + H2O <=> UDP-N-acetyl-2-amino-2-deoxy-D-glucuronate + 2 NADH + 2 H+ (R00421, EC 1.1.1.136). Catalysed by UDP-N-acetyl-D-glucosamine/UDP-N-acetyl-D-galactosamine dehydrogenase: J172_02256.
2) UDP-N-acetyl-2-amino-2-deoxy-D-glucuronate <=> UDP-N-acetyl-D-galactosaminuronic acid. Reaction R08706. No gene is listed for this step.
3) From the substrate of step 1: UDP-N-acetyl-alpha-D-glucosamine <=> UDP-N-acetyl-D-galactosamine. Reaction R00418. No gene is listed for this step.
4) UDP-N-acetyl-D-galactosamine <=> UDP-N-acetyl-D-galactosaminuronic acid. UDP-N-acetyl-D-galactosamine + 2 NAD+ + H2O <=> UDP-N-acetyl-D-galactosaminuronic acid + 2 NADH + 2 H+ (R06894, EC 1.1.1.-). Catalysed by UDP-N-acetyl-D-glucosamine/UDP-N-acetyl-D-galactosamine dehydrogenase: J172_02256.

[Further reactions]
3-Oxopropanoate <=> 3-Hydroxypropanoate. 3-Hydroxypropanoate + NADP+ <=> 3-Oxopropanoate + NADPH + H+ (R09289, EC 1.1.1.-). Catalysed by 3-hydroxypropanoate dehydrogenase: J172_00667.
3-Hydroxypropionyl-CoA <=> Propenoyl-CoA. 3-Hydroxypropionyl-CoA <=> Propenoyl-CoA + H2O (R03045, EC 4.2.1.17). Catalysed by 3-hydroxyacyl-CoA dehydrogenase / enoyl-CoA hydratase / 3-hydroxybutyryl-CoA epimerase: J172_01453.
2-Hydroxy-2,4-pentadienoate <=> 4-Hydroxy-2-oxopentanoate. 2-Hydroxy-2,4-pentadienoate + H2O <=> 4-Hydroxy-2-oxopentanoate (R02601, EC 4.2.1.80). Catalysed by 2-keto-4-pentenoate hydratase: J172_00269.
3-Oxo-OPC8-CoA <=> OPC6-CoA. OPC6-CoA + Acetyl-CoA <=> CoA + 3-Oxo-OPC8-CoA (R07891, EC 2.3.1.16). Catalysed by acetyl-CoA acyltransferase: J172_02162.
3-Oxo-OPC6-CoA <=> OPC4-CoA. OPC4-CoA + Acetyl-CoA <=> CoA + 3-Oxo-OPC6-CoA (R07895, EC 2.3.1.16). Catalysed by acetyl-CoA acyltransferase: J172_02162.
3-Oxo-OPC4-CoA <=> (+)-7-Isojasmonic acid CoA. (+)-7-Isojasmonic acid CoA + Acetyl-CoA <=> CoA + 3-Oxo-OPC4-CoA (R07899, EC 2.3.1.16). Catalysed by acetyl-CoA acyltransferase: J172_02162.
Acetoacetyl-CoA <=> (R)-3-Hydroxybutanoyl-CoA. (R)-3-Hydroxybutanoyl-CoA + NADP+ <=> Acetoacetyl-CoA + NADPH + H+ (R01977, EC 1.1.1.36). Catalysed by acetoacetyl-CoA reductase: J172_02564, J172_03664.
2-Oxoglutarate <=> L-Glutamate. L-Glutamate + NADP+ + H2O <=> 2-Oxoglutarate + Ammonia + NADPH + H+ (R00248, EC 1.4.1.13). Catalysed by glutamate synthase (NADPH) large chain: J172_00137; glutamate synthase (NADPH) small chain: J172_00136.
5-Oxopentanoate <=> Glutarate. 5-Oxopentanoate + NAD+ + H2O <=> Glutarate + NADH + H+ (R02401, EC 1.2.1.20). Catalysed by succinate-semialdehyde dehydrogenase / glutarate-semialdehyde dehydrogenase: J172_02636.
Glutaryl-CoA <=> Crotonoyl-CoA. Glutaryl-CoA + Electron-transferring flavoprotein <=> Crotonoyl-CoA + Reduced electron-transferring flavoprotein + CO2 (R02488, EC 1.3.8.6). Catalysed by glutaryl-CoA dehydrogenase: J172_01610.
1,4-Dihydroxy-2-naphthoyl-CoA <=> 1,4-Dihydroxy-2-naphthoate. 1,4-Dihydroxy-2-naphthoyl-CoA + H2O <=> 1,4-Dihydroxy-2-naphthoate + CoA (R07262, EC 3.1.2.28). Catalysed by 1,4-dihydroxy-2-naphthoyl-CoA hydrolase: J172_00303.
L-Lysine <=> D-Lysine (R00460, EC 5.1.1.10). Catalysed by amino-acid racemase: J172_01949.
L-2-Aminoadipate 6-semialdehyde <=> L-2-Aminoadipate (R13037). Catalysed by L-aminoadipate-semialdehyde dehydrogenase: J172_01955.
L-2-Aminoadipate <=> 2-Oxoadipate. L-2-Aminoadipate + 2-Oxoglutarate <=> 2-Oxoadipate + L-Glutamate (R01939, EC 2.6.1.39). Catalysed by 2-aminoadipate transaminase: J172_02005.
2-Oxoadipate <=> (R)-2-Hydroxyglutarate. 2-Oxoadipate + Oxygen <=> (R)-2-Hydroxyglutarate + CO2 (R13011, EC 1.13.11.93). Catalysed by 2-oxoadipate dioxygenase/decarboxylase: J172_04020.
Hydroxypyruvate <=> D-Glycerate. D-Glycerate + NAD+ <=> Hydroxypyruvate + NADH + H+ (R01388, EC 1.1.1.81). Catalysed by glyoxylate/hydroxypyruvate/2-ketogluconate reductase: J172_02897.
D-Glycerate <=> 2-Phospho-D-glycerate. D-Glycerate + ATP <=> 2-Phospho-D-glycerate + ADP (R08572, EC 2.7.1.165). Catalysed by glycerate 2-kinase: J172_04533.
2-Phosphoglycolate <=> Glycolate. 2-Phosphoglycolate + H2O <=> Glycolate + Orthophosphate (R01334, EC 3.1.3.18). Catalysed by phosphoglycolate phosphatase: J172_00682, J172_03520, J172_03797.
Glyoxylate + L-Glutamate <=> 2-Oxoglutarate + Glycine. Glycine + 2-Oxoglutarate <=> Glyoxylate + L-Glutamate (R00372, EC 2.6.1.-). Catalysed by 2-aminoadipate transaminase: J172_02005.
Glyoxylate <=> Glycine. L-Alanine + Glyoxylate <=> Pyruvate + Glycine (R00369, EC 2.6.1.-). Catalysed by 2-aminoadipate transaminase: J172_02005.
Hydroxypyruvate <=> D-Glycerate. D-Glycerate + NADP+ <=> Hydroxypyruvate + NADPH + H+ (R01392, EC 1.1.1.79, 1.1.1.81). Catalysed by glyoxylate/hydroxypyruvate/2-ketogluconate reductase: J172_02897.
D-Ribulose 1-phosphate <=> Glycerone phosphate. D-Ribulose 1-phosphate <=> Glycerone phosphate + Glycolaldehyde (R12696, EC 4.1.2.17). Catalysed by L-fuculose-phosphate aldolase: J172_04415.
Demethylmenaquinol <=> Menaquinol. Demethylmenaquinol + S-Adenosyl-L-methionine <=> Menaquinol + S-Adenosyl-L-homocysteine (R09736, EC 2.1.1.163). Catalysed by demethylmenaquinone methyltransferase / 2-methoxy-6-polyprenyl-1,4-benzoquinol methylase: J172_00755.
D-Xylulose <=> D-Xylulose 5-phosphate. ATP + D-Xylulose <=> ADP + D-Xylulose 5-phosphate (R01639, EC 2.7.1.17). Catalysed by xylulokinase: J172_01921, J172_04416.
trans-Cinnamate <=> cis-3-(3-Carboxyethenyl)-3,5-cyclohexadiene-1,2-diol. trans-Cinnamate + Oxygen + NADH + H+ <=> cis-3-(3-Carboxyethenyl)-3,5-cyclohexadiene-1,2-diol + NAD+ (R06783, EC 1.14.12.19). Catalysed by 3-phenylpropionate/trans-cinnamate dioxygenase ferredoxin component: J172_03116.
p-Tolualdehyde <=> Toluate. p-Tolualdehyde + NADP+ + H2O <=> Toluate + NADPH + H+ (R05289, EC 1.2.1.28). Catalysed by benzaldehyde dehydrogenase (NAD): J172_00466.
2-Methylbenzaldehyde <=> o-Toluate. 2-Methylbenzaldehyde + NADP+ + H2O <=> o-Toluate + NADPH + H+ (R05663, EC 1.2.1.28). Catalysed by benzaldehyde dehydrogenase (NAD): J172_00466.
3-Methylbenzaldehyde <=> m-Methylbenzoate. 3-Methylbenzaldehyde + NADP+ + H2O <=> m-Methylbenzoate + NADPH + H+ (R05664, EC 1.2.1.28). Catalysed by benzaldehyde dehydrogenase (NAD): J172_00466.
5-Carboxy-2-pentenoyl-CoA <=> (3S)-3-Hydroxyadipyl-CoA. 5-Carboxy-2-pentenoyl-CoA + H2O <=> (3S)-3-Hydroxyadipyl-CoA (R06942, EC 4.2.1.17). Catalysed by 3-hydroxyacyl-CoA dehydrogenase / enoyl-CoA hydratase / 3-hydroxybutyryl-CoA epimerase: J172_01453.
(3S)-3-Hydroxyadipyl-CoA <=> 3-Oxoadipyl-CoA. (3S)-3-Hydroxyadipyl-CoA + NAD+ <=> 3-Oxoadipyl-CoA + NADH + H+ (R06941, EC 1.1.1.35). Catalysed by 3-hydroxyacyl-CoA dehydrogenase / enoyl-CoA hydratase / 3-hydroxybutyryl-CoA epimerase: J172_01453.
3-Oxoadipyl-CoA <=> Succinyl-CoA. Succinyl-CoA + Acetyl-CoA <=> CoA + 3-Oxoadipyl-CoA (R00829, EC 2.3.1.16). Catalysed by acetyl-CoA acyltransferase: J172_02162.
Coproporphyrin III <=> Fe-coproporphyrin III. Fe-coproporphyrin III + 2 H+ <=> Coproporphyrin III + Fe2+ (R11329, EC 4.99.1.9). Catalysed by protoporphyrin/coproporphyrin ferrochelatase: J172_04393.
L-Galactose <=> L-Galactono-1,4-lactone. L-Galactose + NAD+ <=> L-Galactono-1,4-lactone + NADH + H+ (R07675, EC 1.1.1.122). Catalysed by D-threo-aldose 1-dehydrogenase: J172_00266, J172_04356.
Pyruvate <=> L-Alanine. L-Alanine + 2-Oxoglutarate <=> Pyruvate + L-Glutamate (R00258, EC 2.6.1.2). Catalysed by alanine-synthesizing transaminase: J172_03672.
Anthraniloyl-CoA <=> 2-Methylquinolin-4-ol. Anthraniloyl-CoA + 2 Malonyl-CoA <=> 2-Methylquinolin-4-ol + 3 CO2 + 3 CoA (R12049, EC 2.3.1.-). Catalysed by acyl carrier protein: J172_01253, J172_04270.
Indoleglycerol phosphate <=> Indole. Indoleglycerol phosphate <=> Indole + D-Glyceraldehyde 3-phosphate (R02340, EC 4.2.1.20). Catalysed by tryptophan synthase alpha chain: J172_02887; tryptophan synthase beta chain: J172_02889.
Acetate <=> Acetyl-CoA. ATP + Acetate + CoA <=> AMP + Diphosphate + Acetyl-CoA (R00235, EC 6.2.1.1). Catalysed by acetyl-CoA synthetase: J172_04349.
L-Gulonate <=> L-Gulono-1,4-lactone. L-Gulono-1,4-lactone + H2O <=> L-Gulonate (R02933, EC 3.1.1.17). Catalysed by gluconolactonase: J172_00661, J172_04419.
5,10-Methylenetetrahydrofolate <=> 5-Methyltetrahydrofolate. 5-Methyltetrahydrofolate + NAD+ <=> 5,10-Methylenetetrahydrofolate + NADH + H+ (R07168, EC 1.5.1.54). Catalysed by methylenetetrahydrofolate reductase (NADH): J172_00441, J172_00907.
Thiamin monophosphate <=> Thiamine. Thiamin monophosphate + H2O <=> Thiamine + Orthophosphate (R02135, EC 3.1.3.1, 3.1.3.100). Catalysed by alkaline phosphatase: J172_02932; ribosome biogenesis GTPase / thiamine phosphate phosphatase: J172_03671.
2-trans,6-trans-Farnesal <=> Farnesoic acid. 2-trans,6-trans-Farnesal + NAD+ + H2O <=> Farnesoic acid + NADH + H+ (R08146, EC 1.2.1.3). Catalysed by aldehyde dehydrogenase (NAD+): J172_01000, J172_04410.
L-Threonine <=> 2-Oxobutanoate. L-Threonine <=> 2-Oxobutanoate + Ammonia (R00996, EC 4.3.1.19). Catalysed by threonine dehydratase: J172_00492, J172_03630.
(Gal)1 (GlcNAc)2 (S)1 <=> (Gal)1 (GlcNAc)1 (S)1. G13074 + H2O <=> G01391 + N-Acetyl-D-glucosamine (R07809, EC 3.2.1.52). Catalysed by hexosaminidase: J172_03251.
(Gal)1 (GlcNAc)2 (S)2 <=> (Gal)1 (GlcNAc)1 (S)1. G13073 + H2O <=> G01391 + N-Acetyl-D-glucosamine 6-sulfate (R07810, EC 3.2.1.52). Catalysed by hexosaminidase: J172_03251.
L-Cystathionine <=> L-Cysteine. L-Cystathionine + H2O <=> L-Cysteine + Ammonia + 2-Oxobutanoate (R01001, EC 4.4.1.1). Catalysed by cystathionine gamma-lyase: J172_03778.
L-Tryptophan <=> 7-Chloro-L-tryptophan. L-Tryptophan + FADH2 + Cl- + Oxygen + H+ <=> 7-Chloro-L-tryptophan + FAD + 2 H2O (R09570, EC 1.14.19.9). Catalysed by tryptophan 7-halogenase: J172_03171, J172_04217, J172_04445.
7,8-Dihydroneopterin 3'-triphosphate <=> 6-Pyruvoyltetrahydropterin. 7,8-Dihydroneopterin 3'-triphosphate <=> 6-Pyruvoyltetrahydropterin + Triphosphate (R04286, EC 4.2.3.12). Catalysed by 6-pyruvoyltetrahydropterin/6-carboxytetrahydropterin synthase: J172_03790.
Ammonia <=> L-Glutamine. ATP + L-Glutamate + Ammonia <=> ADP + Orthophosphate + L-Glutamine (R00253, EC 6.3.1.2). Catalysed by glutamine synthetase: J172_00312, J172_02645, J172_02647.
(2R)-3-Sulfolactate <=> 3-Sulfopyruvate. (2R)-3-Sulfolactate + NAD+ <=> 3-Sulfopyruvate + NADH + H+ (R07136, EC 1.1.1.37). Catalysed by malate dehydrogenase: J172_01124.
N-Acetylornithine <=> L-Ornithine. N-Acetylornithine + H2O <=> Acetate + L-Ornithine (R00669, EC 3.5.1.16). Catalysed by acetylornithine deacetylase: J172_02513.
L-Arginine <=> L-Ornithine + Urea. L-Arginine + H2O <=> L-Ornithine + Urea (R00551, EC 3.5.3.1). Catalysed by arginase: J172_04178.
3-Oxopropanoate <=> Acetyl-CoA. 3-Oxopropanoate + CoA + NAD+ <=> Acetyl-CoA + CO2 + NADH + H+ (R00705, EC 1.2.1.18, 1.2.1.27). Catalysed by malonate-semialdehyde dehydrogenase (acetylating) / methylmalonate-semialdehyde dehydrogenase: J172_01447.
3-Oxopropanoate <=> Acetyl-CoA. 3-Oxopropanoate + CoA + NADP+ <=> Acetyl-CoA + CO2 + NADPH + H+ (R00706, EC 1.2.1.18). Catalysed by malonate-semialdehyde dehydrogenase (acetylating) / methylmalonate-semialdehyde dehydrogenase: J172_01447.
(GalNAc)2 (GlcA)1 (S)1 <=> DWA-2. G13043 + H2O <=> DWA-2 + N-Acetylgalactosamine (R07824, EC 3.2.1.35). Catalysed by hyaluronoglucosaminidase: J172_04097.
D-Galacturonate <=> D-Tagaturonate (R01983, EC 5.3.1.12). Catalysed by glucuronate isomerase: J172_04422.
Acetoacetate <=> (R)-3-Hydroxybutanoate. (R)-3-Hydroxybutanoate + NAD+ <=> Acetoacetate + NADH + H+ (R01361, EC 1.1.1.30). Catalysed by 3-hydroxybutyrate dehydrogenase: J172_02195.
1-Dephospho-KDO2-lipid A <=> 1-PEtN-KDO2-lipid A. Phosphatidylethanolamine + 1-Dephospho-KDO2-lipid A <=> Diacylglycerol + 1-PEtN-KDO2-lipid A (R12202, EC 2.7.8.43). Catalysed by lipid A ethanolaminephosphotransferase: J172_01350.
4'-Dephosphorylated 1-PEtN-KDO-lipid A <=> H. pylori KDO-lipid A. 4'-Dephosphorylated 1-PEtN-KDO-lipid A + H2O <=> H. pylori KDO-lipid A + (R)-3-(Tetradecanoyloxy)hexadecanoic acid (R12204, EC 3.1.1.-). Catalysed by lipid A 3-O-deacylase: J172_00777.
L-Serine <=> Pyruvate. L-Serine <=> Pyruvate + Ammonia (R00220, EC 4.3.1.17, 4.3.1.19). Catalysed by L-serine dehydratase: J172_03213; threonine dehydratase: J172_00492, J172_03630.
3-Aminopropanal <=> beta-Alanine. 3-Aminopropanal + NAD+ + H2O <=> beta-Alanine + NADH + H+ (R00904, EC 1.2.1.3). Catalysed by aldehyde dehydrogenase (NAD+): J172_01000, J172_04410.
8-Amino-7-(carboxyamino)nonanoate <=> Dethiobiotin. 8-Amino-7-(carboxyamino)nonanoate + ATP <=> Dethiobiotin + ADP + Orthophosphate (R12934, EC 6.3.3.3). Catalysed by dethiobiotin synthetase: J172_03792.
L-Histidine <=> Hercynine. L-Histidine + 3 S-Adenosyl-L-methionine + H+ <=> Hercynine + 3 S-Adenosyl-L-homocysteine (R01169, EC 2.1.1.44). Catalysed by L-histidine Nalpha-methyltransferase: J172_00293.
1D-myo-Inositol 3-phosphate <=> myo-Inositol. 1D-myo-Inositol 3-phosphate + H2O <=> myo-Inositol + Orthophosphate (R01187, EC 3.1.3.25). Catalysed by myo-inositol-1(or 4)-monophosphatase: J172_02548.
L-Arginine <=> Agmatine. L-Arginine <=> Agmatine + CO2 (R00566, EC 4.1.1.19). Catalysed by arginine decarboxylase: J172_04092.
gamma-L-Glutamylputrescine <=> gamma-Glutamyl-gamma-aminobutyraldehyde. gamma-L-Glutamylputrescine + H2O + Oxygen <=> gamma-Glutamyl-gamma-aminobutyraldehyde + Ammonia + Hydrogen peroxide (R07415, EC 1.4.3.-). Catalysed by gamma-glutamylputrescine oxidase: J172_02648.
6-Phospho-D-gluconate <=> 2-Dehydro-3-deoxy-6-phospho-D-gluconate. 6-Phospho-D-gluconate <=> 2-Dehydro-3-deoxy-6-phospho-D-gluconate + H2O (R02036, EC 4.2.1.12). Catalysed by phosphogluconate dehydratase: J172_02218.
(S)-Malate <=> Pyruvate + CO2. (S)-Malate + NADP+ <=> Pyruvate + CO2 + NADPH + H+ (R00216, EC 1.1.1.40). Catalysed by malate dehydrogenase (oxaloacetate-decarboxylating)(NADP+): J172_03646.
D-Galactose <=> alpha-D-Galactose (R10619, EC 5.1.3.3). Catalysed by aldose 1-epimerase: J172_01420.
2-Oxo-2,3-dihydrofuran-5-acetate <=> 3-Oxoadipate. 2-Oxo-2,3-dihydrofuran-5-acetate + H2O <=> 3-Oxoadipate (R02991, EC 3.1.1.24). Catalysed by 3-oxoadipate enol-lactonase: J172_00483.
sn-Glycerol 3-phosphate <=> 1-Acyl-sn-glycerol 3-phosphate. sn-Glycerol 3-phosphate + Acyl-CoA <=> 1-Acyl-sn-glycerol 3-phosphate + CoA (R00851, EC 2.3.1.15). Catalysed by glycerol-3-phosphate O-acyltransferase: J172_04440.
1-Acyl-sn-glycerol 3-phosphate <=> Phosphatidate. Phosphatidate + CoA <=> 1-Acyl-sn-glycerol 3-phosphate + Acyl-CoA (R02241, EC 2.3.1.51). Catalysed by 1-acyl-sn-glycerol-3-phosphate acyltransferase: J172_04268.
(S)-1-Pyrroline-5-carboxylate <=> L-Proline. L-Proline + NAD+ <=> (S)-1-Pyrroline-5-carboxylate + NADH + H+ (R01248, EC 1.5.1.2). Catalysed by pyrroline-5-carboxylate reductase: J172_03102.
3-(Methylthio)propanoyl-CoA <=> 3-(Methylthio)acryloyl-CoA. 3-(Methylthio)propanoyl-CoA + Acceptor <=> 3-(Methylthio)acryloyl-CoA + Reduced acceptor (R11130, EC 1.3.99.41). Catalysed by 3-(methylsulfanyl)propanoyl-CoA dehydrogenase: J172_02735.
Prephenate <=> 3-(4-Hydroxyphenyl)pyruvate. Prephenate + NAD+ <=> 3-(4-Hydroxyphenyl)pyruvate + CO2 + NADH + H+ (R01728, EC 1.3.1.12). Catalysed by prephenate dehydrogenase: J172_01667.
Succinate semialdehyde <=> Succinate. Succinate semialdehyde + NAD+ + H2O <=> Succinate + NADH + H+ (R00713, EC 1.2.1.16). Catalysed by succinate-semialdehyde dehydrogenase / glutarate-semialdehyde dehydrogenase: J172_02636.
Succinate semialdehyde <=> Succinate. Succinate semialdehyde + NADP+ + H2O <=> Succinate + NADPH + H+ (R00714, EC 1.2.1.16, 1.2.1.79). Catalysed by succinate-semialdehyde dehydrogenase / glutarate-semialdehyde dehydrogenase: J172_02636.
Prephenate <=> L-Arogenate. Oxaloacetate + L-Arogenate <=> L-Aspartate + Prephenate (R01731, EC 2.6.1.57). Catalysed by aromatic-amino-acid transaminase: J172_00230.
Benzaldehyde <=> Benzoate. Benzaldehyde + NAD+ + H2O <=> Benzoate + NADH + H+ (R01419, EC 1.2.1.28). Catalysed by benzaldehyde dehydrogenase (NAD): J172_00466.
Pectate <=> Digalacturonate. Pectate + H2O <=> Digalacturonate + Pectate (R02360, EC 3.2.1.15). Catalysed by polygalacturonase: J172_00773, J172_02537.
L-Ornithine <=> D-Ornithine (R00672, EC 5.1.1.10). Catalysed by amino-acid racemase: J172_01949.
L-Arogenate <=> L-Phenylalanine. L-Arogenate <=> L-Phenylalanine + H2O + CO2 (R00691, EC 4.2.1.51, 4.2.1.91). Catalysed by cyclohexadienyl dehydratase: J172_00710; chorismate mutase / prephenate dehydratase: J172_01793.
O-Acetyl-L-serine + Hydrogen sulfide <=> L-Cysteine. O-Acetyl-L-serine + Hydrogen sulfide <=> L-Cysteine + Acetate (R00897, EC 2.5.1.47). Catalysed by cysteine synthase: J172_03515, J172_03803.
N-Acylsphingosine <=> Glucosylceramide. UDP-glucose + N-Acylsphingosine <=> UDP + Glucosylceramide (R01497, EC 2.4.1.80). Catalysed by ceramide glucosyltransferase: J172_02740.
Methanol <=> Formaldehyde. Methanol + 2 Ferricytochrome cL <=> Formaldehyde + 2 Ferrocytochrome cL + 2 H+ (R01146, EC 1.1.2.10). Catalysed by lanthanide-dependent methanol dehydrogenase: J172_00760.
Starch <=> D-Glucose 1-phosphate. Starch + Orthophosphate <=> Amylose + D-Glucose 1-phosphate (R02111, EC 2.4.1.1). Catalysed by 4-alpha-glucanotransferase: J172_00542.
D-Glucose 1-phosphate <=> D-Glucose 6-phosphate (R08639, EC 5.4.2.2). Catalysed by phosphomannomutase / phosphoglucomutase: J172_03754, J172_04081.
UDP-N-acetyl-alpha-D-glucosamine <=> UDP-N-acetyl-D-mannosamine (R00420, EC 5.1.3.14). Catalysed by UDP-N-acetylglucosamine 2-epimerase (non-hydrolysing): J172_00147.
Hexadecanoic acid <=> Palmitoyl-CoA. ATP + Hexadecanoic acid + CoA <=> AMP + Palmitoyl-CoA + Diphosphate (R01280, EC 6.2.1.3). Catalysed by long-chain-fatty-acid---CoA ligase: J172_02027.
Ubiquinone + NADH + H+ => Ubiquinol + NAD+. Ubiquinone + NADH + H+ + 4 H+ <=> Ubiquinol + NAD+ + 4 H+ (R11945, EC 7.1.1.2). Catalysed by NADH-quinone oxidoreductase subunit A: J172_02875; NADH-quinone oxidoreductase subunit B: J172_02874; NADH-quinone oxidoreductase subunit C: J172_02873; NADH-quinone oxidoreductase subunit D: J172_02872; NADH-quinone oxidoreductase subunit E: J172_02871; NADH-quinone oxidoreductase subunit F: J172_02870; NADH-quinone oxidoreductase subunit G: J172_02869; NADH-quinone oxidoreductase subunit H: J172_02868; NADH-quinone oxidoreductase subunit I: J172_02867; NADH-quinone oxidoreductase subunit J: J172_02866; NADH-quinone oxidoreductase subunit K: J172_02865; NADH-quinone oxidoreductase subunit L: J172_02864; NADH-quinone oxidoreductase subunit M: J172_02863; NADH-quinone oxidoreductase subunit N: J172_02862.
D-Ribose 5-phosphate <=> 5-Phospho-alpha-D-ribose 1-diphosphate. ATP + D-Ribose 5-phosphate <=> AMP + 5-Phospho-alpha-D-ribose 1-diphosphate (R01049, EC 2.7.6.1). Catalysed by ribose-phosphate pyrophosphokinase: J172_01067.
2-Oxoadipate <=> Glutaryl-CoA. 2-Oxoadipate + CoA + NAD+ <=> Glutaryl-CoA + CO2 + NADH + H+ (R01933, EC 1.2.1.-). Catalysed by dihydrolipoyl dehydrogenase: J172_01676, J172_03834; 2-oxoglutarate dehydrogenase E2 component (dihydrolipoamide succinyltransferase): J172_01677.
Malonyl-[acyl-carrier protein] + Hexadecanoyl-[acp] <=> 3-Oxostearoyl-[acp]. Hexadecanoyl-[acp] + Malonyl-[acyl-carrier protein] <=> 3-Oxostearoyl-[acp] + Acyl-carrier protein + CO2 (R07762, EC 2.3.1.179, 2.3.1.41). Catalysed by 3-oxoacyl-[acyl-carrier-protein] synthase I: J172_03800, J172_04254; 3-oxoacyl-[acyl-carrier-protein] synthase II: J172_01254.
3-Oxostearoyl-[acp] <=> (3R)-3-Hydroxyoctadecanoyl-[acyl-carrier protein]. 3-Oxostearoyl-[acp] + NADPH + H+ <=> (3R)-3-Hydroxyoctadecanoyl-[acyl-carrier protein] + NADP+ (R07763, EC 1.1.1.100). Catalysed by 3-oxoacyl-[acyl-carrier protein] reductase: J172_00189, J172_00497, J172_01252, J172_02279, J172_04259.
(3R)-3-Hydroxyoctadecanoyl-[acyl-carrier protein] <=> (2E)-Octadecenoyl-[acp]. (3R)-3-Hydroxyoctadecanoyl-[acyl-carrier protein] <=> (2E)-Octadecenoyl-[acp] + H2O (R07764, EC 2.3.1.-, 4.2.1.-). Catalysed by 3-hydroxyacyl-[acyl-carrier-protein] dehydratase: J172_01547.
Retinol <=> Retinal. Retinol + NAD+ <=> Retinal + NADH + H+ (R02124, EC 1.1.1.1). Catalysed by alcohol dehydrogenase: J172_02999; S-(hydroxymethyl)glutathione dehydrogenase / alcohol dehydrogenase: J172_00764, J172_00848.
CoA <=> Acyl-carrier protein. CoA + Apo-[acyl-carrier protein] <=> Adenosine 3',5'-bisphosphate + Acyl-carrier protein (R01625, EC 2.7.8.-). Catalysed by 4'-phosphopantetheinyl transferase: J172_04337.
Pantetheine 4'-phosphate <=> Dephospho-CoA. Dephospho-CoA + H2O <=> Pantetheine 4'-phosphate + AMP (R03036, EC 3.6.1.9). Catalysed by nucleoside triphosphate diphosphatase: J172_03242.
Acetoacetyl-CoA <=> Acetoacetate. Succinyl-CoA + Acetoacetate <=> Succinate + Acetoacetyl-CoA (R00410, EC 2.8.3.5). Catalysed by 3-oxoacid CoA-transferase subunit A: J172_03753; 3-oxoacid CoA-transferase subunit B: J172_03752.
(S)-3-Hydroxybutanoyl-CoA <=> (R)-3-Hydroxybutanoyl-CoA (R03276, EC 5.1.2.3). Catalysed by 3-hydroxyacyl-CoA dehydrogenase / enoyl-CoA hydratase / 3-hydroxybutyryl-CoA epimerase: J172_01453.
(R)-3-Hydroxybutanoyl-CoA <=> Poly-beta-hydroxybutyrate. n (R)-3-Hydroxybutanoyl-CoA <=> Poly-beta-hydroxybutyrate + n CoA (R04254, EC 2.3.1.304). Catalysed by poly[(R)-3-hydroxyalkanoate] polymerase subunit PhaC: J172_02198; poly[(R)-3-hydroxyalkanoate] polymerase subunit PhaE: J172_02197.
Poly-beta-hydroxybutyrate <=> (R)-3-((R)-3-Hydroxybutanoyloxy)butanoate. Poly-beta-hydroxybutyrate + H2O <=> Poly[(R)-3-hydroxybutanoate]x + (R)-3-((R)-3-Hydroxybutanoyloxy)butanoate (R05118, EC 3.1.1.75). Catalysed by poly(3-hydroxybutyrate) depolymerase: J172_01537.
Crotonoyl-CoA <=> Butanoyl-CoA. Butanoyl-CoA + NAD+ <=> Crotonoyl-CoA + NADH + H+ (R01171, EC 1.3.1.44). Catalysed by enoyl-[acyl-carrier protein] reductase / trans-2-enoyl-CoA reductase (NAD+): J172_00247.
3-Oxopropanoate <=> beta-Alanine. L-Alanine + 3-Oxopropanoate <=> Pyruvate + beta-Alanine (R00907, EC 2.6.1.18). Catalysed by beta-alanine--pyruvate transaminase: J172_02656.
Propanoyl-CoA <=> 2-Methylacetoacetyl-CoA. Propanoyl-CoA + Acetyl-CoA <=> CoA + 2-Methylacetoacetyl-CoA (R00927, EC 2.3.1.16). Catalysed by acetyl-CoA acyltransferase: J172_02162.
Propanoyl-CoA <=> Enzyme N6-(S-propyldihydrolipoyl)lysine. Propanoyl-CoA + Enzyme N6-(dihydrolipoyl)lysine <=> CoA + Enzyme N6-(S-propyldihydrolipoyl)lysine (R10998, EC 2.3.1.168). Catalysed by 2-oxoisovalerate dehydrogenase E2 component (dihydrolipoyl transacylase): J172_00558.
2,5-Dichloro-4-oxohex-2-enedioate <=> 2,5-Dichloro-carboxymethylenebut-2-en-4-olide. 2,5-Dichloro-carboxymethylenebut-2-en-4-olide + H2O <=> 2,5-Dichloro-4-oxohex-2-enedioate (R06835, EC 3.1.1.45). Catalysed by carboxymethylenebutenolidase: J172_02909.

This pathway is Metabolic pathways - Xanthomonas citri pv. citri mf20.
KEGG pathway xcf01100
